Amino sugar and nucleotide sugar metabolism in Ligilactobacillus salivarius
Subsystem of Lactobacillus salivarius strain LMG 14477 (Tjmoutinho/Lactobacillus), a genome-scale metabolic model of Ligilactobacillus salivarius. It holds 17 reactions and 19 genes.
The model file names no subsystems; reactions are grouped by the subsystem or pathway that their identifiers have in BiGG, VMH, KEGG or MetaCyc, so a group may be only a fragment of its pathway.

1. N-Acetylneuraminate pyruvate-lyase (N-acetyl-D-mannosamine-forming), EC 2.7.1.59, 4.1.3.3, 4.2.1.66
   Neu5Ac <=> Pyruvate + N-Acetyl-D-mannosamine  (cytosol)
   Genes: 1624__SBML_DOTESBML_DOT__peg_._72 or 1624__SBML_DOTESBML_DOT__peg_._72

2. ATP:N-acyl-D-mannosamine 6-phosphotransferase, EC 2.7.1.60
   ATP + N-Acetyl-D-mannosamine <=> ADP + H+ + N-Acetylmannosamine 6-phosphate  (cytosol)
   Genes: 1624__SBML_DOTESBML_DOT__peg_._71

3. N-Acetyl-D-glucosamine 6-phosphate 2-epimerase, EC 5.1.3.9
   N-Acetyl-D-glucosamine 6-phosphate <=> N-Acetylmannosamine 6-phosphate  (cytosol)
   Genes: 1624__SBML_DOTESBML_DOT__peg_._73

4. ATP:L-arabinose 1-phosphotransferase, EC 2.7.1.46
   ATP + L-Arabinose <=> ADP + H+ + beta-L-Arabinose 1-phosphate  (cytosol)
   Genes: 1624__SBML_DOTESBML_DOT__peg_._2002

5. CDP-3,6-dideoxy-D-glucose 2-epimerase, EC 5.1.3.10
   CDPparatose <=> CDPtyvelose  (cytosol)
   Genes: 1624__SBML_DOTESBML_DOT__peg_._1455

6. N-Acetyl-D-glucosamine-6-phosphate amidohydrolase, EC 3.5.1.25
   H2O + N-Acetyl-D-glucosamine 6-phosphate <=> Acetate + D-Glucosamine phosphate  (cytosol)
   Genes: 1624__SBML_DOTESBML_DOT__peg_._1674

7. D-glucosamine-6-phosphate aminohydrolase (ketol isomerizing), EC 3.5.99.6
   H2O + D-Glucosamine phosphate => NH3 + D-fructose-6-phosphate  (cytosol)
   Genes: 1624__SBML_DOTESBML_DOT__peg_._1673

8. D-Glucosamine 1-phosphate 1,6-phosphomutase, EC 5.4.2.10
   D-Glucosamine1-phosphate <=> D-Glucosamine phosphate  (cytosol)
   Genes: 1624__SBML_DOTESBML_DOT__peg_._1343 or 1624__SBML_DOTESBML_DOT__peg_._1375

9. UTP:alpha-D-xylose-1-phosphate uridylyltransferase, EC 2.7.7.11
   UTP + alpha-D-Xylose 1-phosphate <=> PPi + H+ + UDP-xylose  (cytosol)
   Genes: 1624__SBML_DOTESBML_DOT__peg_._1730 or 1624__SBML_DOTESBML_DOT__peg_._1731

10. UDP-N-acetylmuramate:NADP+ oxidoreductase, EC 1.1.1.158, 1.3.1.98
   NADP + UDP-MurNAc <=> NADPH + H+ + UDP-N-acetylglucosamine enolpyruvate  (cytosol)
   Genes: 1624__SBML_DOTESBML_DOT__peg_._1347

11. Phosphoenolpyruvate:UDP-N-acetyl-D-glucosamine 1-carboxyvinyl-transferase, EC 2.5.1.7
   UDP-N-acetylglucosamine + Phosphoenolpyruvate <=> Phosphate + UDP-N-acetylglucosamine enolpyruvate  (cytosol)
   Genes: 1624__SBML_DOTESBML_DOT__peg_._392 or 1624__SBML_DOTESBML_DOT__peg_._728

12. Acetyl-CoA:D-glucosamine-1-phosphate N-acetyltransferase, EC 2.3.1.157
   Acetyl-CoA + D-Glucosamine1-phosphate => CoA + H+ + N-Acetyl-D-glucosamine1-phosphate  (cytosol)
   Genes: 1624__SBML_DOTESBML_DOT__peg_._342 and 1624__SBML_DOTESBML_DOT__peg_._342

13. UTP:N-acetyl-alpha-D-glucosamine-1-phosphate uridylyltransferase, EC 2.7.7.23
   UTP + N-Acetyl-D-glucosamine1-phosphate <=> PPi + UDP-N-acetylglucosamine  (cytosol)
   Genes: 1624__SBML_DOTESBML_DOT__peg_._342 and 1624__SBML_DOTESBML_DOT__peg_._342

14. UDP-N-acetyl-D-glucosamine 2-epimerase, EC 3.2.1.183, 5.1.3.14
   H2O + UDP-N-acetylglucosamine => UDP + N-Acetyl-D-mannosamine  (cytosol)
   Genes: 1624__SBML_DOTESBML_DOT__peg_._1455

15. UDP-N-acetyl-D-glucosamine 4-epimerase, EC 5.1.3.2, 5.1.3.7
   UDP-N-acetylglucosamine <=> UDP-N-acetyl-D-galactosamine  (cytosol)
   Genes: 1624__SBML_DOTESBML_DOT__peg_._1164 or 1624__SBML_DOTESBML_DOT__peg_._1718 or 1624__SBML_DOTESBML_DOT__peg_._503

16. UDP-N-acetyl-D-glucosamine 2-epimerase, EC 5.1.3.14
   UDP-N-acetylglucosamine <=> UDP-N-acetyl-D-mannosamine  (cytosol)
   Genes: 1624__SBML_DOTESBML_DOT__peg_._1455

17. ATP:D-galacturonate 1-phosphotransferase, EC 2.7.1.44
   ATP + D-Galacturonate <=> ADP + H+ + D-Galacturonate 1-phosphate  (cytosol)
   Genes: 1624__SBML_DOTESBML_DOT__peg_._892